Nitrogen Metabolism in Staphylococcus aureus subsp. aureus N315
Subsystem of Staphylococcus aureus subsp. aureus N315 (4less/SysBioProject), a genome-scale metabolic model of Staphylococcus aureus subsp. aureus N315. It holds 8 reactions and 10 genes.

- L-Asparagine + H2O => L-Aspartate + Ammonium in the cytosol. L-asparaginase (EC 3.5.1.1, 3.5.1.38, 3.5.5.4), encoded by SA_RS07425.
- ATP + CO2 + Ammonium => ADP + Carbamoyl phosphate + 2 H+ in the cytosol. Carbamate kinase (EC 2.7.2.2), encoded by SA_RS05765 or SA_RS13905.
- 4 H+ + 3 Nicotinamide adenine dinucleotide - reduced + Nitrite => H2O + 3 Nicotinamide adenine dinucleotide + Ammonium hydroxide in the cytosol. Nitrite reductase (NADH), encoded by SA_RS12550 and SA_RS12545.
- H+ + Ammonium hydroxide <=> H2O + Ammonium in the cytosol. NH4OH dissociation, no gene assigned.
- 4 H+ + 3 Nicotinamide adenine dinucleotide phosphate - reduced + Nitrite => H2O + 3 Nicotinamide adenine dinucleotide phosphate + Ammonium hydroxide in the cytosol. Nitrite reductase (NADPH) (EC 1.7.1.4), encoded by SA_RS12550 and SA_RS12545.
- ATP + L-Glutamate + Ammonium => ADP + L-Glutamine + H+ + Phosphate in the cytosol. Glutamine synthetase (EC 6.3.1.2), encoded by SA_RS06490.
- 2-Oxoglutarate + L-Glutamine + H+ + Nicotinamide adenine dinucleotide - reduced => 2 L-Glutamate + Nicotinamide adenine dinucleotide in the cytosol. Glutamate synthase  NADH2 (EC 1.4.1.14), encoded by (SA_RS12915 or SA_RS02445) and SA_RS02450.
- L-Glutamate + H2O + Nicotinamide adenine dinucleotide => 2-Oxoglutarate + H+ + Nicotinamide adenine dinucleotide - reduced + Ammonium in the cytosol. Glutamate dehydrogenase  NAD (EC 1.4.1.2, 1.4.1.3, 1.4.1.4), encoded by SA_RS04660.

Genes: SA_RS07425, SA_RS05765, SA_RS13905, SA_RS06490, SA_RS04660, SA_RS12915, SA_RS02445, SA_RS02450, SA_RS12550, SA_RS12545